type I lipoteichoic acid biosynthesis (S. aureus) in an organism or community that the file does not name
Subsystem of output_orthofinder_from_IAI1 (PaulineGHG/aucomana), a genome-scale metabolic model of an organism or community that the file does not name. It holds 5 reactions and 6 genes.

- ATP + a 1,2-diacyl-sn-glycerol -> H+ + a 1,2-diacyl-sn-glycerol 3-phosphate + ADP in the cytosol. diacylglycerol kinase, encoded by LF82_0471.
- H+ + CTP + a 1,2-diacyl-sn-glycerol 3-phosphate -> a CDP-diacylglycerol + diphosphate in the cytosol. CDP-diglyceride synthase, encoded by LF82_0284.
- a CDP-diacylglycerol + sn-glycerol 3-phosphate -> CMP + 1-(3-sn-phosphatidyl)-sn-glycerol 3-phosphate + H+ in the cytosol. phosphatidylglycerophosphate synthetase, encoded by LF82_1635.
- 1-(3-sn-phosphatidyl)-sn-glycerol 3-phosphate + H2O -> an L-1-phosphatidyl-sn-glycerol + phosphate in the cytosol. phosphatidylglycerophosphatase B, encoded by (LF82_1634) or (LF82_1633).
- α-D-glucopyranose 1-phosphate + H+ + UTP <-> UDP-α-D-glucose + diphosphate in the cytosol. glucose-1-phosphate uridylyltransferase, encoded by LF82_0800.